Cardiolipin Biosynthesis CL(18:1(11Z)/18:1(11Z)/20:0/20:5(5Z,8Z,11Z,14Z,17Z)) (SMP0085071, PW086089)

Organism: Caenorhabditis elegans
Category: Metabolite Pathway / Metabolic

Description
Cardiolipin (CL) is an important component of the inner mitochondrial membrane where it constitutes about 20% of the total lipid composition. It is essential for the optimal function of numerous enzymes that are involved in mitochondrial energy metabolism (Wikipedia). Cardiolipin biosynthesis occurs mainly in the mitochondria, but there also exists an alternative synthesis route for CDP-diacylglycerol that takes place in the endoplasmic reticulum. This second route may supplement this pathway. All membrane-localized enzymes are coloured dark green in the image. First, dihydroxyacetone phosphate (or glycerone phosphate) from glycolysis is used by the cytosolic enzyme glycerol-3-phosphate dehydrogenase [NAD(+)] to synthesize sn-glycerol 3-phosphate. Second, the mitochondrial outer membrane enzyme glycerol-3-phosphate acyltransferase esterifies an acyl-group to the sn-1 position of sn-glycerol 3-phosphate to form 1-acyl-sn-glycerol 3-phosphate (lysophosphatidic acid or LPA). Third, the enzyme 1-acyl-sn-glycerol-3-phosphate acyltransferase converts LPA into phosphatidic acid (PA or 1,2-diacyl-sn-glycerol 3-phosphate) by esterifying an acyl-group to the sn-2 position of the glycerol backbone. PA is then transferred to the inner mitochondrial membrane to continue cardiolipin synthesis. Fourth, magnesium-dependent phosphatidate cytidylyltransferase catalyzes the conversion of PA into CDP-diacylglycerol. Fifth, CDP-diacylglycerol--glycerol-3-phosphate 3-phosphatidyltransferase synthesizes phosphatidylglycerophosphate (PGP). Sixth, phosphatidylglycerophosphatase and protein-tyrosine phosphatase dephosphorylates PGP to form phosphatidylglycerol (PG). Last, cardiolipin synthase catalyzes the synthesis of cardiolipin by transferring a phosphatidyl group from a second CDP-diacylglycerol to PG.

Reactions and transport
1. NADH + Dihydroxyacetone phosphate + Hydrogen Ion => NAD + Glycerol 3-phosphate; catalyst: Glycerol-3-phosphate dehydrogenase [NAD(+)], cytoplasmic (gpdh-2)
2. Glycerol 3-phosphate + cis-Vaccenoyl-CoA => Coenzyme A + LPA(18:1(11Z)/0:0); catalyst: Probable glycerol-3-phosphate acyltransferase, mitochondrial (acl-6)
3. LPA(18:1(11Z)/0:0) + cis-Vaccenoyl-CoA => Coenzyme A + PA(18:1(11Z)/18:1(11Z)); catalyst: Putative 1-acyl-sn-glycerol-3-phosphate acyltransferase acl-1 (acl-1)
4. Transport: PA(18:1(11Z)/18:1(11Z)) [Mitochondrial Outer Membrane] => PA(18:1(11Z)/18:1(11Z)) [Mitochondrial Inner Membrane]
5. Cytidine triphosphate + PA(18:1(11Z)/18:1(11Z)) => Pyrophosphate + CDP-DG(18:1(11Z)/18:1(11Z)); catalyst: Phosphatidate cytidylyltransferase (cdgs-1); EC 2.7.7.41
6. CDP-DG(18:1(11Z)/18:1(11Z)) + Glycerol 3-phosphate => Cytidine monophosphate + PGP(18:1(11Z)/18:1(11Z)); catalyst: CDP-diacylglycerol--glycerol-3-phosphate 3-phosphatidyltransferase (pgs-1); EC 2.7.8.5
7. Water + PGP(18:1(11Z)/18:1(11Z)) => Phosphate + PG(18:1(11Z)/18:1(11Z)); catalyst: Uncharacterized protein (F13D11.3)
8. CDP-DG(20:0/20:5(5Z,8Z,11Z,14Z,17Z)) + PG(18:1(11Z)/18:1(11Z)) => Cytidine monophosphate + CL(18:1(11Z)/18:1(11Z)/20:0/20:5(5Z,8Z,11Z,14Z,17Z)); catalyst: Probable cardiolipin synthase (CMP-forming) (crls-1)

Linked pathways
Glycolysis via Dihydroxyacetone phosphate

Proteins
Probable glycerol-3-phosphate dehydrogenase 2 (gpdh-2, P34517); Probable cardiolipin synthase (CMP-forming) (crls-1, O01916); Uncharacterized protein (F13D11.3, Q19388); CDP-diacylglycerol--glycerol-3-phosphate 3-phosphatidyltransferase (pgs-1, Q9BL79); Phosphatidate cytidylyltransferase (cdgs-1, P53439); Putative 1-acyl-sn-glycerol-3-phosphate acyltransferase acl-1 (acl-1, Q93841); Probable glycerol-3-phosphate acyltransferase, mitochondrial (acl-6, Q22949)

Metabolites
CDP-DG(18:1(11Z)/18:1(11Z)); CDP-DG(20:0/20:5(5Z,8Z,11Z,14Z,17Z)); CL(18:1(11Z)/18:1(11Z)/20:0/20:5(5Z,8Z,11Z,14Z,17Z)); Coenzyme A; Cytidine monophosphate; Cytidine triphosphate; Dihydroxyacetone phosphate; Glycerol 3-phosphate; Hydrogen Ion; LPA(18:1(11Z)/0:0); NAD; NADH; PA(18:1(11Z)/18:1(11Z)); PG(18:1(11Z)/18:1(11Z)); PGP(18:1(11Z)/18:1(11Z)); Phosphate; Pyrophosphate; Water; cis-Vaccenoyl-CoA

References
PMID 22409430, PMID 28978773, PMID 26121959, PMID 7906398, PMID 9851916, PMID 24449268